JB_bin_5_pep (JianfengLiu1/Biohydrogen_GEMs_iMeta), a genome-scale metabolic model of an organism or community that the file does not name: subsystems with one or two reactions
The model file names no subsystems; reactions are grouped by the subsystem or pathway that their identifiers have in BiGG, VMH, KEGG or MetaCyc, so a group may be only a fragment of its pathway.

Aminosugars metabolism
- Acetyl-CoA + D-Glucosamine 6-phosphate => N-Acetyl-D-glucosamine 6-phosphate + Coenzyme A + H+ in the cytosol. N acetylglucosamine 6 phosphate synthase (EC 2.3.1.4), no gene assigned.
- N-Acetyl-D-glucosamine 6-phosphate <=> N-Acetyl-D-glucosamine 1-phosphate in the cytosol. Phosphoacetylglucosamine mutase (EC 5.4.2.3), no gene assigned.

Fatty Acid Degradation
- Nicotinamide adenine dinucleotide + Octanoyl-CoA (n-C8:0CoA) <=> H+ + Nicotinamide adenine dinucleotide - reduced + Trans-Oct-2-enoyl-CoA in the cytosol. Acyl-CoA dehydrogenase (octanoyl-CoA) (EC 1.3.99.3), no gene assigned.
- ATP + Coenzyme A + Tetradecanoate (n-C14:0) => AMP + Diphosphate + Tetradecanoyl-CoA (n-C14:0CoA) in the cytosol. Fatty acid  CoA ligase  tetradecanoate, encoded by JB_bin_5_GM001175.

Propanoate metabolism
- ATP + Coenzyme A + Propionate (n-C3:0) => AMP + Propanoyl-CoA + Diphosphate in the cytosol. Acetyl-CoA synthase (propionate) (EC 6.2.1.17), encoded by JB_bin_5_GM000303.

Selenoamino acid metabolism
- O-Acetyl-L-serine + Selenide => Acetate + Selenocysteine in the cytosol. O3-Acetyl-L-serine acetate-lyase (adding hydrogen sulfide), cytosol (EC 2.5.1.47), no gene assigned.
- Nicotinamide adenine dinucleotide phosphate - reduced + Selenocysteine => L-Alanine + Nicotinamide adenine dinucleotide phosphate + Selenide in the cytosol. Selenocysteine lyase (nadph), encoded by JB_bin_5_GM000611.

IMP Biosynthesis
- 5-amino-1-(5-phospho-D-ribosyl)imidazole + CO2 <=> 5-amino-1-(5-phospho-D-ribosyl)imidazole-4-carboxylate + H+ in the cytosol. Phosphoribosylaminoimidazole carboxylase (EC 4.1.1.21), no gene assigned.

Methylglyoxal Metabolism
- Dihydroxyacetone phosphate => Methylglyoxal + Phosphate in the cytosol. Methylglyoxal synthase (EC 4.2.3.3), encoded by JB_bin_5_GM000879 (can also be spontaneous).
- H+ + Methylglyoxal + Nicotinamide adenine dinucleotide phosphate - reduced => Acetol cytosol + Nicotinamide adenine dinucleotide phosphate in the cytosol. Aldose reductase (methylglyoxal) (EC 1.1.1.-), encoded by JB_bin_5_GM000204.

Sulfur metabolism
- Adenosine 5'-phosphosulfate + Reduced thioredoxin => AMP + 2 H+ + Sulfite + Oxidized thioredoxin in the cytosol. Adenosine 5'-phosphosulfate reductase; (EC 1.8.4.10), encoded by JB_bin_5_GM000308.

Nicotinate and nicotinamide metabolism
- L-Aspartate + Nicotinamide adenine dinucleotide => 2 H+ + Iminoaspartate + Nicotinamide adenine dinucleotide - reduced in the cytosol. L-aspartate oxidase (EC 1.4.1.21), encoded by JB_bin_5_GM000188.
- H+ + Nicotinate + 5-Phospho-alpha-D-ribose 1-diphosphate <=> Nicotinate D-ribonucleotide + Diphosphate in the cytosol. NAPRTase (rev) (EC 2.4.2.11), no gene assigned.

Starch and sucrose metabolism
- Cellobiose + H2O <=> 2 D-Glucose in the cytosol. Beta-glucosidase (EC 3.2.1.21, 3.2.1.74), no gene assigned.
- H2O + Maltose => 2 D-Glucose in the cytosol. Alpha glucosidase (EC 3.2.1.20), encoded by JB_bin_5_GM001077.

Cell Envelope Biosynthesis, Cellulose Metabolism
- Cellobiose + H2O => 2 D-Glucose in the periplasm. Beta glucosidase  periplasmic, encoded by JB_bin_5_GM000558.

Galactose metabolism
- CTP + D-Tagatose 6-phosphate => CDP + H+ + D-Tagatose 1,6-biphosphate in the cytosol. CT6PT, encoded by JB_bin_5_GM000796.
- D-Tagatose 6-phosphate + UTP => H+ + D-Tagatose 1,6-biphosphate + UDP in the cytosol. UT6PT, encoded by JB_bin_5_GM000796.

Pyrimidine metabolism
- DCMP + H2O + H+ => DUMP + Ammonium in the cytosol. DCMP deaminase (EC 3.5.4.12), encoded by JB_bin_5_GM000492.
- DUMP + H+ + 5,10-Methylenetetrahydrofolate + Nicotinamide adenine dinucleotide phosphate - reduced => DTMP + Nicotinamide adenine dinucleotide phosphate + 5,6,7,8-Tetrahydrofolate in the cytosol. Thymidylate synthase (FAD dependent) (EC 2.1.1.148), no gene assigned.

Glycerolipid metabolism
- ATP + Dihydroxyacetone => ADP + Dihydroxyacetone phosphate + H+ in the cytosol. Dihydroxyacetone kinase (EC 2.7.1.29), no gene assigned.

Lysine biosynthesis
- 2,3-Dihydrodipicolinate + H+ + Nicotinamide adenine dinucleotide - reduced => Nicotinamide adenine dinucleotide + 2,3,4,5-Tetrahydrodipicolinate in the cytosol. Dihydrodipicolinate reductase (NADH) reversible (EC 1.3.1.26), encoded by JB_bin_5_GM000140.

Riboflavin metabolism
- GTP + 3 H2O => 2 5 Diamino 6 hydroxy 4 5 phosphoribosylamino pyrimidine + Formate + 2 H+ + Diphosphate in the cytosol. GTP cyclohydrolase II, encoded by JB_bin_5_GM000005.
- 2 5 Diamino 6 hydroxy 4 5 phosphoribosylamino pyrimidine + H2O + H+ => 5-Amino-6-(5'-phosphoribosylamino)uracil + Ammonium in the cytosol. Diaminohydroxyphosphoribosylaminopyrimidine deaminase, encoded by JB_bin_5_GM000281.

Polyprenyl Metabolism
- Farnesyl diphosphate + 7 Isopentenyl diphosphate => All trans Decaprenyl diphosphate + 7 Diphosphate in the cytosol. Decaprenyl synthase (EC 2.5.1.91), encoded by JB_bin_5_GM000780.
- All trans Decaprenyl diphosphate + Isopentenyl diphosphate + H+ => Diphosphate + Undecaprenyl diphosphate in the cytosol. Undecaprenyl-diphosphate synthase, encoded by JB_bin_5_GM000780.

Iron uptake and metabolism
- Iron (Fe3+) + Pyoverdine P putida specific <=> Ferrypyoverdine P putida KT2440 specific in the extracellular space. Ferripyoverdine complex formation  P putida KT2440 specific, spontaneous (no gene).

Amino acid metabolism: Alanine, Aspartate and Glutamate metabolism
- 2-Oxoglutarate + 2 Reduced ferredoxin + L-Glutamine + 2 H+ => 2 Oxidized ferredoxin + 2 L-Glutamate in the cytosol. Glutamate synthase (ferredoxin), no gene assigned.

Lipids
- Acetyl-CoA + 17 H+ + 6 Malonyl CoA + 12 Nicotinamide adenine dinucleotide phosphate - reduced => 6 CO2 + 7 Coenzyme A + 5 H2O + 12 Nicotinamide adenine dinucleotide phosphate + Tetradecanoate (n-C14:0) in the cytosol. B-ketoacyl synthetase (n-C14:0) (EC 2.3.1.41), encoded by JB_bin_5_GM000312 and JB_bin_5_GM000396 and JB_bin_5_GM001107.

Fatty acid elongation
- Acetyl-CoA + 20 H+ + 7 Malonyl CoA + 14 Nicotinamide adenine dinucleotide phosphate - reduced => 7 CO2 + 8 Coenzyme A + 6 H2O + Hexadecanoate (n-C16:0) + 14 Nicotinamide adenine dinucleotide phosphate in the cytosol. B-ketoacyl synthetase (palmitate, n-C16:0) (EC 2.3.1.41, 2.3.1.85), encoded by JB_bin_5_GM000312 or (JB_bin_5_GM000312 and JB_bin_5_GM000396 and JB_bin_5_GM001107).

Cofactor and Prosthetic Group Biosynthesis, Terpenoid backbone biosynthesis
- 2-C-methyl-D-erythritol 4-phosphate + CTP + H+ => 4-(cytidine 5'-diphospho)-2-C-methyl-D-erythritol + Diphosphate in the cytosol. 2-C-methyl-D-erythritol 4-phosphate cytidylyltransferase, no gene assigned.

Cysteine and methionine metabolism
- L-Methionine <=> D-Methionine in the cytosol. METRR, no gene assigned.

Lipid Metabolism
- H2O + Nicotinamide adenine dinucleotide <=> AMP + NMN + 2 H+ in the cytosol. NAD diphosphatase, peroxisomal, encoded by JB_bin_5_GM001090.

ATP-driven transport
- ATP [cytosol] + H2O [cytosol] + Sodium [extracellular space] => ADP [cytosol] + H+ [cytosol] + Sodium [cytosol] + Phosphate [cytosol]. NAabc, encoded by JB_bin_5_GM000531.

Secondary transporters
- H+ [extracellular space] + Sodium [extracellular space] => H+ [cytosol] + Sodium [cytosol]. NAt6, encoded by JB_bin_5_GM000350.
- H+ [extracellular space] + D-Sorbitol [extracellular space] => H+ [cytosol] + D-Sorbitol [cytosol]. D sorbitol transport in via proton symport, encoded by JB_bin_5_GM000560.

Nucleotides
- ATP + DIDP; 2'-deoxyinosine-5'-diphosphate(3-) <=> ADP + DITP(4-) in the cytosol. Nucleoside-diphosphate kinase (ATP dIDP) (EC 2.7.4.6), encoded by JB_bin_5_GM000240.
- ATP + H+ + Sulfate => Adenosine 5'-phosphosulfate + Diphosphate in the cytosol. Sulfate adenylyltransferase (EC 2.7.7.4), no gene assigned.

Other
- H+ + Ammonia <=> Ammonium in the cytosol. Ammomnium proton dissociation, spontaneous (no gene).

Vitamin B6 metabolism
- 2-Oxoglutarate + Pyridoxamine 5'-phosphate => D-Glutamate + Pyridoxal 5'-phosphate in the cytosol. P52O, no gene assigned.

Pantothenate and CoA biosynthesis
- Beta-Alanine + ATP + (R)-Pantoate => AMP + H+ + (R)-Pantothenate + Diphosphate in the cytosol. Pantoate---beta-alanine ligase (EC 6.3.2.1), encoded by JB_bin_5_GM000979.

TCA cycle
- ATP + Bicarbonate + Pyruvate => ADP + H+ + Oxaloacetate + Phosphate in the cytosol. Pyruvate carboxylase (EC 6.4.1.1), encoded by JB_bin_5_GM000098.

Energy Production and Conversion
- ATP + Sedoheptulose 7-phosphate => ADP + Sedoheptulose 1,7-bisphosphate + H+ in the cytosol. Phosphofructokinase (s7p), encoded by JB_bin_5_GM000796.

Vitamins and Cofactor Biosynthesis
- D-4'-Phosphopantothenate + CTP + L-Cysteine => N-((R)-4-Phosphopantothenoyl)-L-cysteine + CDP + H+ + Phosphate in the cytosol. Phosphopantothenate-cysteine ligase (EC 6.3.2.5), encoded by JB_bin_5_GM000833.

CoA Biosynthesis
- D-4'-Phosphopantothenate + ATP + L-Cysteine => N-((R)-4-Phosphopantothenoyl)-L-cysteine + AMP + H+ + Diphosphate in the cytosol. 4'-Phosphopantothenate:L-cysteine ligase (EC 6.3.2.5), encoded by JB_bin_5_GM000833.

Purine metabolism (De novo)
- ATP + Glycine + 5-Phospho-beta-D-ribosylamine <=> ADP + N1-(5-Phospho-D-ribosyl)glycinamide + H+ + Phosphate in the cytosol. Phosphoribosylamine---glycine ligase (EC 6.3.4.13), encoded by JB_bin_5_GM000705.

Nucleotides and nucleic acids
- ATP + 2-(Formamido)-N1-(5-phospho-D-ribosyl)acetamidine => ADP + 5-amino-1-(5-phospho-D-ribosyl)imidazole + H+ + Phosphate in the cytosol. Phosphoribosylaminoimidazole synthetase (EC 6.3.3.1), no gene assigned.

PHAs Metabolism
- 3-Oxooctanoyl-CoA + H+ + Nicotinamide adenine dinucleotide phosphate - reduced <=> (R)-Hydroxyoctanoyl-CoA + Nicotinamide adenine dinucleotide phosphate in the cytosol. 3R  3 Hydroxyacyl CoANADP oxidoreductase (EC 1.1.1.36), no gene assigned.
- (R)-Hydroxyoctanoyl-CoA <=> H2O + Trans-Oct-2-enoyl-CoA in the cytosol. 3 hydroxyacyl Coa dehydratase   3R  3 hydroxyoctanoyl CoA, no gene assigned.

Glycine, serine and threonine metabolism
- L-Serine <=> D-Serine in the cytosol. Serine racemase (EC 5.1.1.10, 5.1.1.18), encoded by JB_bin_5_GM000314.

Redox Metabolism
- 6 Reduced ferredoxin + 8 H+ + Sulfite => 6 Oxidized ferredoxin + 3 H2O + Hydrogen sulfide in the cytosol. MNXR84814, no gene assigned.

Sulfur Cysteine and methionine metabolism
- 6 Reduced ferredoxin + 8 H+ + Sulfite => 6 Oxidized ferredoxin + 3 H2O + Hydrogen sulfide in the cytosol. Ferredoxin-sulfite reductase (EC 1.8.7.1), no gene assigned.

PEP-dependent transporter
- Phosphoenolpyruvate [cytosol] + Tagatose [extracellular space] => Pyruvate [cytosol] + D-Tagatose 6-phosphate [cytosol]. TGTpts, no gene assigned.
- H2O [cytosol] + Phosphoenolpyruvate [cytosol] + UDP-N-acetyl-3-O-(1-carboxyvinyl)-D-glucosamine [extracellular space] => 3 H+ [cytosol] + Phosphate [cytosol] + Pyruvate [cytosol] + UDP-N-acetyl-3-O-(1-carboxyvinyl)-D-glucosamine [cytosol]. UACCpts, no gene assigned.

Aminosugar metabolism
- UDP-N-acetyl-D-glucosamine <=> UDP-N-acetyl-D-galactosamine in the cytosol. UDP-N-acetylglucosamine 4-epimerase (EC 5.1.3.2, 5.1.3.7), encoded by JB_bin_5_GM000384 or JB_bin_5_GM001134.

Cell Wall/Membrane/Envelope Metabolism
- Phosphoenolpyruvate + UDP-N-acetyl-D-glucosamine => Phosphate + UDP-N-acetyl-3-O-(1-carboxyvinyl)-D-glucosamine in the cytosol. UDP-N-acetylglucosamine 1-carboxyvinyltransferase, no gene assigned.

Xylan Metabolism
- 2 H2O + Xylotriose <=> 3 D-Xylose in the cytosol. Exo-xylosidase, no gene assigned.

Heavy Metal Tolerance
- H+ [periplasm] + Zinc [cytosol] => H+ [cytosol] + Zinc [extracellular space]. Zinc  Zn2  transport out via proton antiport  cytosolexternal, encoded by JB_bin_5_GM000447.
- H+ [periplasm] + Zinc [periplasm] => H+ [cytosol] + Zinc [extracellular space]. Zinc  Zn2  transport out via proton antiport  periplasmexternal, encoded by JB_bin_5_GM000447.

Channel-type facilitator
- Zinc [extracellular space] => Zinc [cytosol]. Cation Diffusion Facilitator (Cdf) Tcdb:2.A.4.2.3, encoded by JB_bin_5_GM000508 or JB_bin_5_GM000885.

Biomass and maintenance functions
- ATP + H2O => ADP + H+ + Phosphate in the cytosol. ATP maintenance requirement (EC 3.6.1.15, 3.6.1.3, 3.6.1.5), no gene assigned.

Amino acid metabolism: Cysteine and Methionine metabolism
- Hydrogen sulfide + H+ + L-Serine => L-Cysteine + H2O in the cytosol. L-serine hydro-lyase (adding hydrogen sulfide, L-cysteine-forming), no gene assigned.

Phenylalanine, tyrosine and tryptophan biosynthesis
- Chorismate + Ammonium => Anthranilate + H2O + H+ + Pyruvate in the cytosol. Anthranilate synthase 2 (EC 4.1.3.27), no gene assigned.

Citrate cycle (TCA cycle)
- Isocitrate + Nicotinamide adenine dinucleotide => 2-Oxoglutarate + CO2 + Nicotinamide adenine dinucleotide - reduced in the cytosol. Isocitrate dehydrogenase (NAD) (EC 1.1.1.286, 1.1.1.41), no gene assigned.

Arginine and proline metabolism;Urea cycle and metabolism of amino groups
- Carbamoyl phosphate + Ornithine <=> L-Citrulline + Phosphate in the cytosol. Ornithine carbamoyltransferase (EC 2.1.3.3), no gene assigned.

Cofactor and Prosthetic Group Biosynthesis, Thiamine Metabolism
- 4-Hydroxy-benzyl alcohol + Nicotinamide adenine dinucleotide <=> 4-Hydroxybenzaldehyde + H+ + Nicotinamide adenine dinucleotide - reduced in the cytosol. 4 hydroxy benzyl alcohol dehydrogenase, no gene assigned.